modelSCE_Inulinase (edkerk/pcSecYeastSpecies): Transport (part 35 of 40)
Organism: Saccharomyces cerevisiae S288C
9745 reactions and 290 genes.
The model file names no subsystems; reactions are grouped by the subsystem or pathway that their identifiers have in BiGG, VMH, KEGG or MetaCyc, so a group may be only a fragment of its pathway.

8291. YFL025C_GPI_G6_M8_GNG_G4_mature_GLER3_final demand
   YFL025C_mature [endoplasmic reticulum] -> YFL025C_folding [endoplasmic reticulum membrane]

8292. YFL038C_Post_translation_PSTA_sec_BIP_NEFS_complex
   5 H2O [cytoplasm] + 5 ATP [cytoplasm] + YFL038C_translocate_3 [cytoplasm] -> 5 H+ [cytoplasm] + 5 phosphate [cytoplasm] + 5 ADP [cytoplasm] + YFL038C [endoplasmic reticulum]

8293. YFL038C_Survaliancecplx formation of misfoled protein_Yos9p_Hrd1p_Hrd3p
   8 Ubiquitin_for_Transfer [cytoplasm] + YFL038C_misf_G5 [endoplasmic reticulum] -> 8 Ubiquitin [cytoplasm] + YFL038C_misf_G6 [cytoplasm]

8294. YFL038C_COPII_common_ERGLA_Sec12p_Sar1p_Sec23p_Sec24p_Erv29p COPII formation
   YFL038C_COP_coated [endoplasmic reticulum] -> YFL038C_COP_coated [cytoplasm]

8295. YFL038C_COPII_common_ERGLA_Ypt1p_Uso1p_bug1p_Bet3p_Bet5p_Trs20p_Trs23p_Trs31p_Trs33p COPII fusion
   H2O [cytoplasm] + GTP [cytoplasm] + YFL038C_COP_coated [cytoplasm] -> H+ [cytoplasm] + phosphate [cytoplasm] + GDP [cytoplasm] + YFL038C [Golgi]

8296. YFL038C mature transportFromGolgiToOthercompartment
   YFL038C_mature [Golgi] -> YFL038C_folding [Golgi membrane]

8297. YFR051C_Post_translation_PSTA_sec_BIP_NEFS_complex
   14 H2O [cytoplasm] + 14 ATP [cytoplasm] + YFR051C_translocate_3 [cytoplasm] -> 14 H+ [cytoplasm] + 14 phosphate [cytoplasm] + 14 ADP [cytoplasm] + YFR051C [endoplasmic reticulum]

8298. YFR051C_Survaliancecplx formation of misfoled protein_Yos9p_Hrd1p_Hrd3p
   8 Ubiquitin_for_Transfer [cytoplasm] + YFR051C_misf_G5 [endoplasmic reticulum] -> 8 Ubiquitin [cytoplasm] + YFR051C_misf_G6 [cytoplasm]

8299. YFR051C_COPII_common_ERGLA_Sec12p_Sar1p_Sec23p_Sec24p_Erv29p COPII formation
   YFR051C_COP_coated [endoplasmic reticulum] -> YFR051C_COP_coated [cytoplasm]

8300. YFR051C_COPII_common_ERGLA_Ypt1p_Uso1p_bug1p_Bet3p_Bet5p_Trs20p_Trs23p_Trs31p_Trs33p COPII fusion
   H2O [cytoplasm] + GTP [cytoplasm] + YFR051C_COP_coated [cytoplasm] -> H+ [cytoplasm] + phosphate [cytoplasm] + GDP [cytoplasm] + YFR051C [Golgi]

8301. YGL020C Signal peptidase
   H2O [cytoplasm] + YGL020C_translocate_3 [cytoplasm] -> YGL020C [endoplasmic reticulum] + YGL020C_sp [endoplasmic reticulum]

8302. YGL020C_export sp to cytosol
   YGL020C_sp [endoplasmic reticulum] -> YGL020C_sp [cytoplasm]

8303. YGL020C_ERADM_sec_Sbh1p_Sss1p_Ssh1p_Cdc48p_Ubx2p_Ufd1p_Npl4p_complex
   8 Ubiquitin_for_Transfer [cytoplasm] + YGL020C_misf_G5 [endoplasmic reticulum] -> 8 Ubiquitin [cytoplasm] + YGL020C_misf_G6 [cytoplasm]

8304. YGL020C_COPII_common_ERGLA_Sec12p_Sar1p_Sec23p_Sec24p_Erv29p COPII formation
   YGL020C_COP_coated [endoplasmic reticulum] -> YGL020C_COP_coated [cytoplasm]

8305. YGL020C_COPII_common_ERGLA_Ypt1p_Uso1p_bug1p_Bet3p_Bet5p_Trs20p_Trs23p_Trs31p_Trs33p COPII fusion
   H2O [cytoplasm] + GTP [cytoplasm] + YGL020C_COP_coated [cytoplasm] -> H+ [cytoplasm] + phosphate [cytoplasm] + GDP [cytoplasm] + YGL020C [Golgi]

8306. YGL020C mature GLER COPI formation Arf1p Gea1p Gea2p Rer1p Erd2p Cop1p Sec26p Sec27p Sec21p Ret2p Sec28p Ret3p
   2 H2O [cytoplasm] + 2 GTP [cytoplasm] + YGL020C_mature [Golgi] -> 2 H+ [cytoplasm] + 2 phosphate [cytoplasm] + 2 GDP [cytoplasm] + YGL020C_mature_COPI_G1 [cytoplasm]

8307. YGL020C mature GLER COPI uncoating and fission Rer1p Ret2p Cop1p Sec27p Sec21p Bet1p
   YGL020C_mature_COPI_G1 [cytoplasm] -> YGL020C_mature [endoplasmic reticulum]

8308. YGL020C_mature_GLER3_final demand
   YGL020C_mature [endoplasmic reticulum] -> YGL020C_folding [endoplasmic reticulum membrane]

8309. YGL137W_Post_translation_PSTA_sec_BIP_NEFS_complex
   22 H2O [cytoplasm] + 22 ATP [cytoplasm] + YGL137W_translocate_3 [cytoplasm] -> 22 H+ [cytoplasm] + 22 phosphate [cytoplasm] + 22 ADP [cytoplasm] + YGL137W [endoplasmic reticulum]

8310. YGL137W_Survaliancecplx formation of misfoled protein_Yos9p_Hrd1p_Hrd3p
   8 Ubiquitin_for_Transfer [cytoplasm] + YGL137W_misf_G5 [endoplasmic reticulum] -> 8 Ubiquitin [cytoplasm] + YGL137W_misf_G6 [cytoplasm]

8311. YGL137W_COPII_common_ERGLA_Sec12p_Sar1p_Sec23p_Sec24p_Erv29p COPII formation
   YGL137W_COP_coated [endoplasmic reticulum] -> YGL137W_COP_coated [cytoplasm]

8312. YGL137W_COPII_common_ERGLA_Ypt1p_Uso1p_bug1p_Bet3p_Bet5p_Trs20p_Trs23p_Trs31p_Trs33p COPII fusion
   H2O [cytoplasm] + GTP [cytoplasm] + YGL137W_COP_coated [cytoplasm] -> H+ [cytoplasm] + phosphate [cytoplasm] + GDP [cytoplasm] + YGL137W [Golgi]

8313. YGL200C Signal peptidase
   H2O [cytoplasm] + YGL200C_translocate_3 [cytoplasm] -> YGL200C [endoplasmic reticulum] + YGL200C_sp [endoplasmic reticulum]

8314. YGL200C_export sp to cytosol
   YGL200C_sp [endoplasmic reticulum] -> YGL200C_sp [cytoplasm]

8315. YGL200C_ERADM_sec_Sbh1p_Sss1p_Ssh1p_Cdc48p_Ubx2p_Ufd1p_Npl4p_complex
   8 Ubiquitin_for_Transfer [cytoplasm] + YGL200C_misf_G5 [endoplasmic reticulum] -> 8 Ubiquitin [cytoplasm] + YGL200C_misf_G6 [cytoplasm]

8316. YGL200C_COPII_common_ERGLA_Sec12p_Sar1p_Sec23p_Sec24p_Erv29p COPII formation
   YGL200C_COP_coated [endoplasmic reticulum] -> YGL200C_COP_coated [cytoplasm]

8317. YGL200C_COPII_common_ERGLA_Ypt1p_Uso1p_bug1p_Bet3p_Bet5p_Trs20p_Trs23p_Trs31p_Trs33p COPII fusion
   H2O [cytoplasm] + GTP [cytoplasm] + YGL200C_COP_coated [cytoplasm] -> H+ [cytoplasm] + phosphate [cytoplasm] + GDP [cytoplasm] + YGL200C [Golgi]

8318. YGL200C mature GLER COPI formation Arf1p Gea1p Gea2p Rer1p Erd2p Cop1p Sec26p Sec27p Sec21p Ret2p Sec28p Ret3p
   2 H2O [cytoplasm] + 2 GTP [cytoplasm] + YGL200C_mature [Golgi] -> 2 H+ [cytoplasm] + 2 phosphate [cytoplasm] + 2 GDP [cytoplasm] + YGL200C_mature_COPI_G1 [cytoplasm]

8319. YGL200C mature GLER COPI uncoating and fission Rer1p Ret2p Cop1p Sec27p Sec21p Bet1p
   YGL200C_mature_COPI_G1 [cytoplasm] -> YGL200C_mature [endoplasmic reticulum]

8320. YGL200C_mature_GLER3_final demand
   YGL200C_mature [endoplasmic reticulum] -> YGL200C_folding [endoplasmic reticulum membrane]

8321. YGL226C_A Signal peptidase
   H2O [cytoplasm] + YGL226C_A_translocate_3 [cytoplasm] -> YGL226C_A [endoplasmic reticulum] + YGL226C_A_sp [endoplasmic reticulum]

8322. YGL226C_A_export sp to cytosol
   YGL226C_A_sp [endoplasmic reticulum] -> YGL226C_A_sp [cytoplasm]

8323. YGL226C_A_ERADM_sec_Sbh1p_Sss1p_Ssh1p_Cdc48p_Ubx2p_Ufd1p_Npl4p_complex
   8 Ubiquitin_for_Transfer [cytoplasm] + YGL226C_A_misf_G5 [endoplasmic reticulum] -> 8 Ubiquitin [cytoplasm] + YGL226C_A_misf_G6 [cytoplasm]

8324. YGL226C_A_COPII_common_ERGLA_Sec12p_Sar1p_Sec23p_Sec24p_Erv29p COPII formation
   YGL226C_A_COP_coated [endoplasmic reticulum] -> YGL226C_A_COP_coated [cytoplasm]

8325. YGL226C_A_COPII_common_ERGLA_Ypt1p_Uso1p_bug1p_Bet3p_Bet5p_Trs20p_Trs23p_Trs31p_Trs33p COPII fusion
   H2O [cytoplasm] + GTP [cytoplasm] + YGL226C_A_COP_coated [cytoplasm] -> H+ [cytoplasm] + phosphate [cytoplasm] + GDP [cytoplasm] + YGL226C_A [Golgi]

8326. YGL226C A mature GLER COPI formation Arf1p Gea1p Gea2p Rer1p Erd2p Cop1p Sec26p Sec27p Sec21p Ret2p Sec28p Ret3p
   2 H2O [cytoplasm] + 2 GTP [cytoplasm] + YGL226C_A_mature [Golgi] -> 2 H+ [cytoplasm] + 2 phosphate [cytoplasm] + 2 GDP [cytoplasm] + YGL226C_A_mature_COPI_G1 [cytoplasm]

8327. YGL226C A mature GLER COPI uncoating and fission Rer1p Ret2p Cop1p Sec27p Sec21p Bet1p
   YGL226C_A_mature_COPI_G1 [cytoplasm] -> YGL226C_A_mature [endoplasmic reticulum]

8328. YGR048W_Post_translation_PSTA_sec_BIP_NEFS_complex
   9 H2O [cytoplasm] + 9 ATP [cytoplasm] + YGR048W_translocate_3 [cytoplasm] -> 9 H+ [cytoplasm] + 9 phosphate [cytoplasm] + 9 ADP [cytoplasm] + YGR048W [endoplasmic reticulum]

8329. YGR048W_Survaliancecplx formation of misfoled protein_Yos9p_Hrd1p_Hrd3p
   8 Ubiquitin_for_Transfer [cytoplasm] + YGR048W_misf_G5 [endoplasmic reticulum] -> 8 Ubiquitin [cytoplasm] + YGR048W_misf_G6 [cytoplasm]

8330. YGR048W_COPII_common_ERGLA_Sec12p_Sar1p_Sec23p_Sec24p_Erv29p COPII formation
   YGR048W_COP_coated [endoplasmic reticulum] -> YGR048W_COP_coated [cytoplasm]

8331. YGR048W_COPII_common_ERGLA_Ypt1p_Uso1p_bug1p_Bet3p_Bet5p_Trs20p_Trs23p_Trs31p_Trs33p COPII fusion
   H2O [cytoplasm] + GTP [cytoplasm] + YGR048W_COP_coated [cytoplasm] -> H+ [cytoplasm] + phosphate [cytoplasm] + GDP [cytoplasm] + YGR048W [Golgi]

8332. YGR048W mature GLER COPI formation Arf1p Gea1p Gea2p Rer1p Erd2p Cop1p Sec26p Sec27p Sec21p Ret2p Sec28p Ret3p
   2 H2O [cytoplasm] + 2 GTP [cytoplasm] + YGR048W_mature [Golgi] -> 2 H+ [cytoplasm] + 2 phosphate [cytoplasm] + 2 GDP [cytoplasm] + YGR048W_mature_COPI_G1 [cytoplasm]

8333. YGR048W mature GLER COPI uncoating and fission Rer1p Ret2p Cop1p Sec27p Sec21p Bet1p
   YGR048W_mature_COPI_G1 [cytoplasm] -> YGR048W_mature [endoplasmic reticulum]

8334. YGR048W_mature_GLER3_final demand
   YGR048W_mature [endoplasmic reticulum] -> YGR048W_folding [endoplasmic reticulum membrane]

8335. YGR199W_Post_translation_PSTA_sec_BIP_NEFS_complex
   19 H2O [cytoplasm] + 19 ATP [cytoplasm] + YGR199W_translocate_3 [cytoplasm] -> 19 H+ [cytoplasm] + 19 phosphate [cytoplasm] + 19 ADP [cytoplasm] + YGR199W [endoplasmic reticulum]

8336. YGR199W M9 ERADM sec Sbh1p Sss1p Ssh1p Cdc48p Ubx2p Ufd1p Npl4p complex
   8 Ubiquitin_for_Transfer [cytoplasm] + YGR199W_M9_misf_G5 [endoplasmic reticulum] -> 8 Ubiquitin [cytoplasm] + YGR199W_M9_misf_G6 [cytoplasm]

8337. YGR199W M9 ERAD sec Dsk2p Rad23p Png1p Uba1p complex
   YGR199W_M9_misf_G6 [cytoplasm] -> 6 N-acetyl-alpha-D-glucosamine 1-phosphate [cytoplasm] + 21 D-mannose [endoplasmic reticulum] + YGR199W_misfolding [cytoplasm]

8338. YGR199W_M8_COPII_common_ERGLA_Sec12p_Sar1p_Sec23p_Sec24p_Erv29p COPII formation
   YGR199W_M8_COP_coated [endoplasmic reticulum] -> YGR199W_M8_COP_coated [cytoplasm]

8339. YGR199W_M8_COPII_common_ERGLA_Ypt1p_Uso1p_bug1p_Bet3p_Bet5p_Trs20p_Trs23p_Trs31p_Trs33p COPII fusion
   H2O [cytoplasm] + GTP [cytoplasm] + YGR199W_M8_COP_coated [cytoplasm] -> H+ [cytoplasm] + phosphate [cytoplasm] + GDP [cytoplasm] + YGR199W_M8 [Golgi]

8340. YGR199W M8 GNG G4 mature GLER COPI formation Arf1p Gea1p Gea2p Rer1p Erd2p Cop1p Sec26p Sec27p Sec21p Ret2p Sec28p Ret3p
   2 H2O [cytoplasm] + 2 GTP [cytoplasm] + YGR199W_M8_GNG_G4_mature [Golgi] -> 2 H+ [cytoplasm] + 2 phosphate [cytoplasm] + 2 GDP [cytoplasm] + YGR199W_M8_GNG_G4_mature_COPI_G1 [cytoplasm]

8341. YGR199W M8 GNG G4 mature GLER COPI uncoating and fission Rer1p Ret2p Cop1p Sec27p Sec21p Bet1p
   YGR199W_M8_GNG_G4_mature_COPI_G1 [cytoplasm] -> YGR199W_mature [endoplasmic reticulum]

8342. YGR199W_M8_GNG_G4_mature_GLER3_final demand
   YGR199W_mature [endoplasmic reticulum] -> YGR199W_folding [endoplasmic reticulum membrane]

8343. YGR284C_Post_translation_PSTA_sec_BIP_NEFS_complex
   8 H2O [cytoplasm] + 8 ATP [cytoplasm] + YGR284C_translocate_3 [cytoplasm] -> 8 H+ [cytoplasm] + 8 phosphate [cytoplasm] + 8 ADP [cytoplasm] + YGR284C [endoplasmic reticulum]

8344. YGR284C_ERADM_sec_Sbh1p_Sss1p_Ssh1p_Cdc48p_Ubx2p_Ufd1p_Npl4p_complex
   8 Ubiquitin_for_Transfer [cytoplasm] + YGR284C_misf_G5 [endoplasmic reticulum] -> 8 Ubiquitin [cytoplasm] + YGR284C_misf_G6 [cytoplasm]

8345. YGR284C_COPII_common_ERGLA_Sec12p_Sar1p_Sec23p_Sec24p_Erv29p COPII formation
   YGR284C_COP_coated [endoplasmic reticulum] -> YGR284C_COP_coated [cytoplasm]

8346. YGR284C_COPII_common_ERGLA_Ypt1p_Uso1p_bug1p_Bet3p_Bet5p_Trs20p_Trs23p_Trs31p_Trs33p COPII fusion
   H2O [cytoplasm] + GTP [cytoplasm] + YGR284C_COP_coated [cytoplasm] -> H+ [cytoplasm] + phosphate [cytoplasm] + GDP [cytoplasm] + YGR284C [Golgi]

8347. YGR284C mature GLER COPI formation Arf1p Gea1p Gea2p Rer1p Erd2p Cop1p Sec26p Sec27p Sec21p Ret2p Sec28p Ret3p
   2 H2O [cytoplasm] + 2 GTP [cytoplasm] + YGR284C_mature [Golgi] -> 2 H+ [cytoplasm] + 2 phosphate [cytoplasm] + 2 GDP [cytoplasm] + YGR284C_mature_COPI_G1 [cytoplasm]

8348. YGR284C mature GLER COPI uncoating and fission Rer1p Ret2p Cop1p Sec27p Sec21p Bet1p
   YGR284C_mature_COPI_G1 [cytoplasm] -> YGR284C_mature [endoplasmic reticulum]

8349. YGR284C_mature_GLER3_final demand
   YGR284C_mature [endoplasmic reticulum] -> YGR284C_folding [endoplasmic reticulum membrane]

8350. sec_Sec12p_Sar1p_Sec23p_Sec24p_Erv29p_Bet1p_Bos1p_complex_formation
   YNR026C_folding [endoplasmic reticulum membrane] + 3 YPL218W_folding [endoplasmic reticulum membrane] + 3 YPR181C_folding [cytoplasm] + 3 YIL109C_folding [cytoplasm] + YIL004C_folding [endoplasmic reticulum membrane] + YLR078C_folding [endoplasmic reticulum membrane] + YGR284C_folding [endoplasmic reticulum membrane] -> sec_Sec12p_Sar1p_Sec23p_Sec24p_Erv29p_Bet1p_Bos1p_complex [endoplasmic reticulum membrane]

8351. YHR108W_Post_translation_PSTA_sec_BIP_NEFS_complex
   15 H2O [cytoplasm] + 15 ATP [cytoplasm] + YHR108W_translocate_3 [cytoplasm] -> 15 H+ [cytoplasm] + 15 phosphate [cytoplasm] + 15 ADP [cytoplasm] + YHR108W [endoplasmic reticulum]

8352. YHR108W_Survaliancecplx formation of misfoled protein_Yos9p_Hrd1p_Hrd3p
   8 Ubiquitin_for_Transfer [cytoplasm] + YHR108W_misf_G5 [endoplasmic reticulum] -> 8 Ubiquitin [cytoplasm] + YHR108W_misf_G6 [cytoplasm]

8353. YHR108W_COPII_common_ERGLA_Sec12p_Sar1p_Sec23p_Sec24p_Erv29p COPII formation
   YHR108W_COP_coated [endoplasmic reticulum] -> YHR108W_COP_coated [cytoplasm]

8354. YHR108W_COPII_common_ERGLA_Ypt1p_Uso1p_bug1p_Bet3p_Bet5p_Trs20p_Trs23p_Trs31p_Trs33p COPII fusion
   H2O [cytoplasm] + GTP [cytoplasm] + YHR108W_COP_coated [cytoplasm] -> H+ [cytoplasm] + phosphate [cytoplasm] + GDP [cytoplasm] + YHR108W [Golgi]

8355. YHR188C Signal peptidase
   H2O [cytoplasm] + YHR188C_translocate_3 [cytoplasm] -> YHR188C [endoplasmic reticulum] + YHR188C_sp [endoplasmic reticulum]

8356. YHR188C_export sp to cytosol
   YHR188C_sp [endoplasmic reticulum] -> YHR188C_sp [cytoplasm]

8357. YHR188C_DSB_GPI_removes the acyl chain from the inositol_Bst1p
   YHR188C_DSB_GPI_G1 [endoplasmic reticulum] -> palmitate [endoplasmic reticulum membrane] + YHR188C_DSB_GPI_G2 [endoplasmic reticulum]

8358. YHR188C DSB GPI G6 M9 ERADM sec Sbh1p Sss1p Ssh1p Cdc48p Ubx2p Ufd1p Npl4p complex
   8 Ubiquitin_for_Transfer [cytoplasm] + YHR188C_DSB_GPI_G6_M9_misf_G5 [endoplasmic reticulum] -> 8 Ubiquitin [cytoplasm] + YHR188C_DSB_GPI_G6_M9_misf_G6 [cytoplasm]

8359. YHR188C DSB GPI G6 M9 ERAD sec Dsk2p Rad23p Png1p Uba1p complex
   YHR188C_DSB_GPI_G6_M9_misf_G6 [cytoplasm] -> 2 N-acetyl-alpha-D-glucosamine 1-phosphate [cytoplasm] + 7 D-mannose [endoplasmic reticulum] + YHR188C_misfolding [cytoplasm]

8360. YHR188C_DSB_GPI_G6_M8_COPII_GPI_ERGLB_Sec13p_Sec31p_Sec16p_Sed4p_Sec5p_Sec17p COPII formation
   YHR188C_DSB_GPI_G6_M8_GPI_G1_COP [endoplasmic reticulum] -> YHR188C_DSB_GPI_G6_M8_GPI_G2_COP [cytoplasm]

8361. YHR188C_DSB_GPI_G6_M8_COPII_GPI_ERGLB_Ypt1p_Uso1p_bug1p_Bet3p_Bet5p_Trs20p_Trs23p_Trs31p_Trs33p COPII fusion
   H2O [cytoplasm] + GTP [cytoplasm] + YHR188C_DSB_GPI_G6_M8_GPI_G2_COP [cytoplasm] -> H+ [cytoplasm] + phosphate [cytoplasm] + GDP [cytoplasm] + YHR188C_DSB_GPI_G6_M8 [Golgi]

8362. YHR188C DSB GPI G6 M8 GNG G4 mature GLER COPI formation Arf1p Gea1p Gea2p Rer1p Erd2p Cop1p Sec26p Sec27p Sec21p Ret2p Sec28p Ret3p
   2 H2O [cytoplasm] + 2 GTP [cytoplasm] + YHR188C_DSB_GPI_G6_M8_GNG_G4_mature [Golgi] -> 2 H+ [cytoplasm] + 2 phosphate [cytoplasm] + 2 GDP [cytoplasm] + YHR188C_DSB_GPI_G6_M8_GNG_G4_mature_COPI_G1 [cytoplasm]

8363. YHR188C DSB GPI G6 M8 GNG G4 mature GLER COPI uncoating and fission Rer1p Ret2p Cop1p Sec27p Sec21p Bet1p
   YHR188C_DSB_GPI_G6_M8_GNG_G4_mature_COPI_G1 [cytoplasm] -> YHR188C_mature [endoplasmic reticulum]

8364. YHR188C_DSB_GPI_G6_M8_GNG_G4_mature_GLER3_final demand
   YHR188C_mature [endoplasmic reticulum] -> YHR188C_folding [endoplasmic reticulum membrane]

8365. YHR204W Signal peptidase
   H2O [cytoplasm] + YHR204W_translocate_3 [cytoplasm] -> YHR204W [endoplasmic reticulum] + YHR204W_sp [endoplasmic reticulum]

8366. YHR204W_export sp to cytosol
   YHR204W_sp [endoplasmic reticulum] -> YHR204W_sp [cytoplasm]

8367. YHR204W_M9_Survaliancecplx formation of misfoled protein_Yos9p_Hrd1p_Hrd3p
   8 Ubiquitin_for_Transfer [cytoplasm] + YHR204W_M9_misf_G5 [endoplasmic reticulum] -> 8 Ubiquitin [cytoplasm] + YHR204W_M9_misf_G6 [cytoplasm]

8368. YHR204W M9 ERAD sec Dsk2p Rad23p Png1p Uba1p complex
   YHR204W_M9_misf_G6 [cytoplasm] -> 8 N-acetyl-alpha-D-glucosamine 1-phosphate [cytoplasm] + 28 D-mannose [endoplasmic reticulum] + YHR204W_misfolding [cytoplasm]

8369. YHR204W_M8_COPII_common_ERGLA_Sec12p_Sar1p_Sec23p_Sec24p_Erv29p COPII formation
   YHR204W_M8_COP_coated [endoplasmic reticulum] -> YHR204W_M8_COP_coated [cytoplasm]

8370. YHR204W_M8_COPII_common_ERGLA_Ypt1p_Uso1p_bug1p_Bet3p_Bet5p_Trs20p_Trs23p_Trs31p_Trs33p COPII fusion
   H2O [cytoplasm] + GTP [cytoplasm] + YHR204W_M8_COP_coated [cytoplasm] -> H+ [cytoplasm] + phosphate [cytoplasm] + GDP [cytoplasm] + YHR204W_M8 [Golgi]

8371. YHR204W M8 GNG G4 mature GLER COPI formation Arf1p Gea1p Gea2p Rer1p Erd2p Cop1p Sec26p Sec27p Sec21p Ret2p Sec28p Ret3p
   2 H2O [cytoplasm] + 2 GTP [cytoplasm] + YHR204W_M8_GNG_G4_mature [Golgi] -> 2 H+ [cytoplasm] + 2 phosphate [cytoplasm] + 2 GDP [cytoplasm] + YHR204W_M8_GNG_G4_mature_COPI_G1 [cytoplasm]

8372. YHR204W M8 GNG G4 mature GLER COPI uncoating and fission Rer1p Ret2p Cop1p Sec27p Sec21p Bet1p
   YHR204W_M8_GNG_G4_mature_COPI_G1 [cytoplasm] -> YHR204W_mature [endoplasmic reticulum]

8373. YIL004C_Post_translation_PSTA_sec_BIP_NEFS_complex
   4 H2O [cytoplasm] + 4 ATP [cytoplasm] + YIL004C_translocate_3 [cytoplasm] -> 4 H+ [cytoplasm] + 4 phosphate [cytoplasm] + 4 ADP [cytoplasm] + YIL004C [endoplasmic reticulum]

8374. YIL004C_ERADM_sec_Sbh1p_Sss1p_Ssh1p_Cdc48p_Ubx2p_Ufd1p_Npl4p_complex
   8 Ubiquitin_for_Transfer [cytoplasm] + YIL004C_misf_G5 [endoplasmic reticulum] -> 8 Ubiquitin [cytoplasm] + YIL004C_misf_G6 [cytoplasm]

8375. YIL004C_COPII_common_ERGLA_Sec12p_Sar1p_Sec23p_Sec24p_Erv29p COPII formation
   YIL004C_COP_coated [endoplasmic reticulum] -> YIL004C_COP_coated [cytoplasm]

8376. YIL004C_COPII_common_ERGLA_Ypt1p_Uso1p_bug1p_Bet3p_Bet5p_Trs20p_Trs23p_Trs31p_Trs33p COPII fusion
   H2O [cytoplasm] + GTP [cytoplasm] + YIL004C_COP_coated [cytoplasm] -> H+ [cytoplasm] + phosphate [cytoplasm] + GDP [cytoplasm] + YIL004C [Golgi]

8377. YIL004C mature GLER COPI formation Arf1p Gea1p Gea2p Rer1p Erd2p Cop1p Sec26p Sec27p Sec21p Ret2p Sec28p Ret3p
   2 H2O [cytoplasm] + 2 GTP [cytoplasm] + YIL004C_mature [Golgi] -> 2 H+ [cytoplasm] + 2 phosphate [cytoplasm] + 2 GDP [cytoplasm] + YIL004C_mature_COPI_G1 [cytoplasm]

8378. YIL004C mature GLER COPI uncoating and fission Rer1p Ret2p Cop1p Sec27p Sec21p Bet1p
   YIL004C_mature_COPI_G1 [cytoplasm] -> YIL004C_mature [endoplasmic reticulum]

8379. YIL004C_mature_GLER3_final demand
   YIL004C_mature [endoplasmic reticulum] -> YIL004C_folding [endoplasmic reticulum membrane]

8380. sec_Sec12p_Sar1p_Sec23p_Sec24p_Bet1p_Bos1p_complex_formation
   YNR026C_folding [endoplasmic reticulum membrane] + YPL218W_folding [endoplasmic reticulum membrane] + YPR181C_folding [cytoplasm] + YIL109C_folding [cytoplasm] + YIL004C_folding [endoplasmic reticulum membrane] + YLR078C_folding [endoplasmic reticulum membrane] -> sec_Sec12p_Sar1p_Sec23p_Sec24p_Bet1p_Bos1p_complex [endoplasmic reticulum membrane]

8381. YIL016W Signal peptidase
   H2O [cytoplasm] + YIL016W_translocate_3 [cytoplasm] -> YIL016W [endoplasmic reticulum] + YIL016W_sp [endoplasmic reticulum]

8382. YIL016W_export sp to cytosol
   YIL016W_sp [endoplasmic reticulum] -> YIL016W_sp [cytoplasm]

8383. YIL016W_ERADM_sec_Sbh1p_Sss1p_Ssh1p_Cdc48p_Ubx2p_Ufd1p_Npl4p_complex
   8 Ubiquitin_for_Transfer [cytoplasm] + YIL016W_misf_G5 [endoplasmic reticulum] -> 8 Ubiquitin [cytoplasm] + YIL016W_misf_G6 [cytoplasm]

8384. YIL016W_COPII_common_ERGLA_Sec12p_Sar1p_Sec23p_Sec24p_Erv29p COPII formation
   YIL016W_COP_coated [endoplasmic reticulum] -> YIL016W_COP_coated [cytoplasm]

8385. YIL016W_COPII_common_ERGLA_Ypt1p_Uso1p_bug1p_Bet3p_Bet5p_Trs20p_Trs23p_Trs31p_Trs33p COPII fusion
   H2O [cytoplasm] + GTP [cytoplasm] + YIL016W_COP_coated [cytoplasm] -> H+ [cytoplasm] + phosphate [cytoplasm] + GDP [cytoplasm] + YIL016W [Golgi]

8386. YIL016W mature GLER COPI formation Arf1p Gea1p Gea2p Rer1p Erd2p Cop1p Sec26p Sec27p Sec21p Ret2p Sec28p Ret3p
   2 H2O [cytoplasm] + 2 GTP [cytoplasm] + YIL016W_mature [Golgi] -> 2 H+ [cytoplasm] + 2 phosphate [cytoplasm] + 2 GDP [cytoplasm] + YIL016W_mature_COPI_G1 [cytoplasm]

8387. YIL016W mature GLER COPI uncoating and fission Rer1p Ret2p Cop1p Sec27p Sec21p Bet1p
   YIL016W_mature_COPI_G1 [cytoplasm] -> YIL016W_mature [endoplasmic reticulum]

8388. YIL016W_mature_GLER3_final demand
   YIL016W_mature [endoplasmic reticulum] -> YIL016W_folding [endoplasmic reticulum membrane]

8389. sec_Ssa1_Ydj1_Snl1_complex_formation
   YAL005C_folding [cytoplasm] + YNL064C_folding [cytoplasm] + YIL016W_folding [endoplasmic reticulum membrane] -> sec_Ssa1_Ydj1_Snl1_complex [endoplasmic reticulum membrane]

8390. YIL030C_Post_translation_PSTA_sec_BIP_NEFS_complex
   33 H2O [cytoplasm] + 33 ATP [cytoplasm] + YIL030C_translocate_3 [cytoplasm] -> 33 H+ [cytoplasm] + 33 phosphate [cytoplasm] + 33 ADP [cytoplasm] + YIL030C [endoplasmic reticulum]

8391. YIL030C_ERADM_sec_Sbh1p_Sss1p_Ssh1p_Cdc48p_Ubx2p_Ufd1p_Npl4p_complex
   8 Ubiquitin_for_Transfer [cytoplasm] + YIL030C_misf_G5 [endoplasmic reticulum] -> 8 Ubiquitin [cytoplasm] + YIL030C_misf_G6 [cytoplasm]

8392. YIL030C_COPII_common_ERGLA_Sec12p_Sar1p_Sec23p_Sec24p_Erv29p COPII formation
   YIL030C_COP_coated [endoplasmic reticulum] -> YIL030C_COP_coated [cytoplasm]

8393. YIL030C_COPII_common_ERGLA_Ypt1p_Uso1p_bug1p_Bet3p_Bet5p_Trs20p_Trs23p_Trs31p_Trs33p COPII fusion
   H2O [cytoplasm] + GTP [cytoplasm] + YIL030C_COP_coated [cytoplasm] -> H+ [cytoplasm] + phosphate [cytoplasm] + GDP [cytoplasm] + YIL030C [Golgi]

8394. YIL030C mature GLER COPI formation Arf1p Gea1p Gea2p Rer1p Erd2p Cop1p Sec26p Sec27p Sec21p Ret2p Sec28p Ret3p
   2 H2O [cytoplasm] + 2 GTP [cytoplasm] + YIL030C_mature [Golgi] -> 2 H+ [cytoplasm] + 2 phosphate [cytoplasm] + 2 GDP [cytoplasm] + YIL030C_mature_COPI_G1 [cytoplasm]

8395. YIL030C mature GLER COPI uncoating and fission Rer1p Ret2p Cop1p Sec27p Sec21p Bet1p
   YIL030C_mature_COPI_G1 [cytoplasm] -> YIL030C_mature [endoplasmic reticulum]

8396. YIL030C_mature_GLER3_final demand
   YIL030C_mature [endoplasmic reticulum] -> YIL030C_folding [endoplasmic reticulum membrane]

8397. YIL039W Signal peptidase
   H2O [cytoplasm] + YIL039W_translocate_3 [cytoplasm] -> YIL039W [endoplasmic reticulum] + YIL039W_sp [endoplasmic reticulum]

8398. YIL039W_export sp to cytosol
   YIL039W_sp [endoplasmic reticulum] -> YIL039W_sp [cytoplasm]

8399. YIL039W M9 ERADM sec Sbh1p Sss1p Ssh1p Cdc48p Ubx2p Ufd1p Npl4p complex
   8 Ubiquitin_for_Transfer [cytoplasm] + YIL039W_M9_misf_G5 [endoplasmic reticulum] -> 8 Ubiquitin [cytoplasm] + YIL039W_M9_misf_G6 [cytoplasm]

8400. YIL039W M9 ERAD sec Dsk2p Rad23p Png1p Uba1p complex
   YIL039W_M9_misf_G6 [cytoplasm] -> 10 N-acetyl-alpha-D-glucosamine 1-phosphate [cytoplasm] + 35 D-mannose [endoplasmic reticulum] + YIL039W_misfolding [cytoplasm]

8401. YIL039W_M8_COPII_common_ERGLA_Sec12p_Sar1p_Sec23p_Sec24p_Erv29p COPII formation
   YIL039W_M8_COP_coated [endoplasmic reticulum] -> YIL039W_M8_COP_coated [cytoplasm]

8402. YIL039W_M8_COPII_common_ERGLA_Ypt1p_Uso1p_bug1p_Bet3p_Bet5p_Trs20p_Trs23p_Trs31p_Trs33p COPII fusion
   H2O [cytoplasm] + GTP [cytoplasm] + YIL039W_M8_COP_coated [cytoplasm] -> H+ [cytoplasm] + phosphate [cytoplasm] + GDP [cytoplasm] + YIL039W_M8 [Golgi]

8403. YIL039W M8 GNG G4 mature GLER COPI formation Arf1p Gea1p Gea2p Rer1p Erd2p Cop1p Sec26p Sec27p Sec21p Ret2p Sec28p Ret3p
   2 H2O [cytoplasm] + 2 GTP [cytoplasm] + YIL039W_M8_GNG_G4_mature [Golgi] -> 2 H+ [cytoplasm] + 2 phosphate [cytoplasm] + 2 GDP [cytoplasm] + YIL039W_M8_GNG_G4_mature_COPI_G1 [cytoplasm]

8404. YIL039W M8 GNG G4 mature GLER COPI uncoating and fission Rer1p Ret2p Cop1p Sec27p Sec21p Bet1p
   YIL039W_M8_GNG_G4_mature_COPI_G1 [cytoplasm] -> YIL039W_mature [endoplasmic reticulum]

8405. YIL039W_M8_GNG_G4_mature_GLER3_final demand
   YIL039W_mature [endoplasmic reticulum] -> YIL039W_folding [endoplasmic reticulum membrane]

8406. YIL076W_Post_translation_PSTA_sec_BIP_NEFS_complex
   7 H2O [cytoplasm] + 7 ATP [cytoplasm] + YIL076W_translocate_3 [cytoplasm] -> 7 H+ [cytoplasm] + 7 phosphate [cytoplasm] + 7 ADP [cytoplasm] + YIL076W [endoplasmic reticulum]

8407. YIL076W_Survaliancecplx formation of misfoled protein_Yos9p_Hrd1p_Hrd3p
   8 Ubiquitin_for_Transfer [cytoplasm] + YIL076W_misf_G5 [endoplasmic reticulum] -> 8 Ubiquitin [cytoplasm] + YIL076W_misf_G6 [cytoplasm]

8408. YIL076W_COPII_common_ERGLA_Sec12p_Sar1p_Sec23p_Sec24p_Erv29p COPII formation
   YIL076W_COP_coated [endoplasmic reticulum] -> YIL076W_COP_coated [cytoplasm]

8409. YIL076W_COPII_common_ERGLA_Ypt1p_Uso1p_bug1p_Bet3p_Bet5p_Trs20p_Trs23p_Trs31p_Trs33p COPII fusion
   H2O [cytoplasm] + GTP [cytoplasm] + YIL076W_COP_coated [cytoplasm] -> H+ [cytoplasm] + phosphate [cytoplasm] + GDP [cytoplasm] + YIL076W [Golgi]

8410. YIR022W Signal peptidase
   H2O [cytoplasm] + YIR022W_translocate_3 [cytoplasm] -> YIR022W [endoplasmic reticulum] + YIR022W_sp [endoplasmic reticulum]

8411. YIR022W_export sp to cytosol
   YIR022W_sp [endoplasmic reticulum] -> YIR022W_sp [cytoplasm]

8412. YIR022W M9 ERADM sec Sbh1p Sss1p Ssh1p Cdc48p Ubx2p Ufd1p Npl4p complex
   8 Ubiquitin_for_Transfer [cytoplasm] + YIR022W_M9_misf_G5 [endoplasmic reticulum] -> 8 Ubiquitin [cytoplasm] + YIR022W_M9_misf_G6 [cytoplasm]

8413. YIR022W M9 ERAD sec Dsk2p Rad23p Png1p Uba1p complex
   YIR022W_M9_misf_G6 [cytoplasm] -> 2 N-acetyl-alpha-D-glucosamine 1-phosphate [cytoplasm] + 7 D-mannose [endoplasmic reticulum] + YIR022W_misfolding [cytoplasm]

8414. YIR022W_M8_COPII_common_ERGLA_Sec12p_Sar1p_Sec23p_Sec24p_Erv29p COPII formation
   YIR022W_M8_COP_coated [endoplasmic reticulum] -> YIR022W_M8_COP_coated [cytoplasm]

8415. YIR022W_M8_COPII_common_ERGLA_Ypt1p_Uso1p_bug1p_Bet3p_Bet5p_Trs20p_Trs23p_Trs31p_Trs33p COPII fusion
   H2O [cytoplasm] + GTP [cytoplasm] + YIR022W_M8_COP_coated [cytoplasm] -> H+ [cytoplasm] + phosphate [cytoplasm] + GDP [cytoplasm] + YIR022W_M8 [Golgi]

8416. YIR022W M8 GNG G4 mature GLER COPI formation Arf1p Gea1p Gea2p Rer1p Erd2p Cop1p Sec26p Sec27p Sec21p Ret2p Sec28p Ret3p
   2 H2O [cytoplasm] + 2 GTP [cytoplasm] + YIR022W_M8_GNG_G4_mature [Golgi] -> 2 H+ [cytoplasm] + 2 phosphate [cytoplasm] + 2 GDP [cytoplasm] + YIR022W_M8_GNG_G4_mature_COPI_G1 [cytoplasm]

8417. YIR022W M8 GNG G4 mature GLER COPI uncoating and fission Rer1p Ret2p Cop1p Sec27p Sec21p Bet1p
   YIR022W_M8_GNG_G4_mature_COPI_G1 [cytoplasm] -> YIR022W_mature [endoplasmic reticulum]

8418. YIR022W_M8_GNG_G4_mature_GLER3_final demand
   YIR022W_mature [endoplasmic reticulum] -> YIR022W_folding [endoplasmic reticulum membrane]

8419. YJL002C Signal peptidase
   H2O [cytoplasm] + YJL002C_translocate_3 [cytoplasm] -> YJL002C [endoplasmic reticulum] + YJL002C_sp [endoplasmic reticulum]

8420. YJL002C_export sp to cytosol
   YJL002C_sp [endoplasmic reticulum] -> YJL002C_sp [cytoplasm]

8421. YJL002C M9 ERADM sec Sbh1p Sss1p Ssh1p Cdc48p Ubx2p Ufd1p Npl4p complex
   8 Ubiquitin_for_Transfer [cytoplasm] + YJL002C_M9_misf_G5 [endoplasmic reticulum] -> 8 Ubiquitin [cytoplasm] + YJL002C_M9_misf_G6 [cytoplasm]

8422. YJL002C M9 ERAD sec Dsk2p Rad23p Png1p Uba1p complex
   YJL002C_M9_misf_G6 [cytoplasm] -> 10 N-acetyl-alpha-D-glucosamine 1-phosphate [cytoplasm] + 35 D-mannose [endoplasmic reticulum] + YJL002C_misfolding [cytoplasm]

8423. YJL002C_M8_COPII_common_ERGLA_Sec12p_Sar1p_Sec23p_Sec24p_Erv29p COPII formation
   YJL002C_M8_COP_coated [endoplasmic reticulum] -> YJL002C_M8_COP_coated [cytoplasm]

8424. YJL002C_M8_COPII_common_ERGLA_Ypt1p_Uso1p_bug1p_Bet3p_Bet5p_Trs20p_Trs23p_Trs31p_Trs33p COPII fusion
   H2O [cytoplasm] + GTP [cytoplasm] + YJL002C_M8_COP_coated [cytoplasm] -> H+ [cytoplasm] + phosphate [cytoplasm] + GDP [cytoplasm] + YJL002C_M8 [Golgi]

8425. YJL002C M8 GNG G4 mature GLER COPI formation Arf1p Gea1p Gea2p Rer1p Erd2p Cop1p Sec26p Sec27p Sec21p Ret2p Sec28p Ret3p
   2 H2O [cytoplasm] + 2 GTP [cytoplasm] + YJL002C_M8_GNG_G4_mature [Golgi] -> 2 H+ [cytoplasm] + 2 phosphate [cytoplasm] + 2 GDP [cytoplasm] + YJL002C_M8_GNG_G4_mature_COPI_G1 [cytoplasm]

8426. YJL002C M8 GNG G4 mature GLER COPI uncoating and fission Rer1p Ret2p Cop1p Sec27p Sec21p Bet1p
   YJL002C_M8_GNG_G4_mature_COPI_G1 [cytoplasm] -> YJL002C_mature [endoplasmic reticulum]

8427. YJL002C_M8_GNG_G4_mature_GLER3_final demand
   YJL002C_mature [endoplasmic reticulum] -> YJL002C_folding [endoplasmic reticulum membrane]

8428. YJL034W Signal peptidase
   H2O [cytoplasm] + YJL034W_translocate_3 [cytoplasm] -> YJL034W [endoplasmic reticulum] + YJL034W_sp [endoplasmic reticulum]

8429. YJL034W_export sp to cytosol
   YJL034W_sp [endoplasmic reticulum] -> YJL034W_sp [cytoplasm]

8430. YJL034W_Survaliancecplx formation of misfoled protein_Yos9p_Hrd1p_Hrd3p
   8 Ubiquitin_for_Transfer [cytoplasm] + YJL034W_misf_G5 [endoplasmic reticulum] -> 8 Ubiquitin [cytoplasm] + YJL034W_misf_G6 [cytoplasm]

8431. YJL034W_COPII_common_ERGLA_Sec12p_Sar1p_Sec23p_Sec24p_Erv29p COPII formation
   YJL034W_COP_coated [endoplasmic reticulum] -> YJL034W_COP_coated [cytoplasm]

8432. YJL034W_COPII_common_ERGLA_Ypt1p_Uso1p_bug1p_Bet3p_Bet5p_Trs20p_Trs23p_Trs31p_Trs33p COPII fusion
   H2O [cytoplasm] + GTP [cytoplasm] + YJL034W_COP_coated [cytoplasm] -> H+ [cytoplasm] + phosphate [cytoplasm] + GDP [cytoplasm] + YJL034W [Golgi]

8433. YJL034W mature GLER COPI formation Arf1p Gea1p Gea2p Rer1p Erd2p Cop1p Sec26p Sec27p Sec21p Ret2p Sec28p Ret3p
   2 H2O [cytoplasm] + 2 GTP [cytoplasm] + YJL034W_mature [Golgi] -> 2 H+ [cytoplasm] + 2 phosphate [cytoplasm] + 2 GDP [cytoplasm] + YJL034W_mature_COPI_G1 [cytoplasm]

8434. YJL034W mature GLER COPI uncoating and fission Rer1p Ret2p Cop1p Sec27p Sec21p Bet1p
   YJL034W_mature_COPI_G1 [cytoplasm] -> YJL034W_mature [endoplasmic reticulum]

8435. YJL183W Signal peptidase
   H2O [cytoplasm] + YJL183W_translocate_3 [cytoplasm] -> YJL183W [endoplasmic reticulum] + YJL183W_sp [endoplasmic reticulum]

8436. YJL183W_export sp to cytosol
   YJL183W_sp [endoplasmic reticulum] -> YJL183W_sp [cytoplasm]

8437. YJL183W_Survaliancecplx formation of misfoled protein_Yos9p_Hrd1p_Hrd3p
   8 Ubiquitin_for_Transfer [cytoplasm] + YJL183W_misf_G5 [endoplasmic reticulum] -> 8 Ubiquitin [cytoplasm] + YJL183W_misf_G6 [cytoplasm]

8438. YJL183W_COPII_common_ERGLA_Sec12p_Sar1p_Sec23p_Sec24p_Erv29p COPII formation
   YJL183W_COP_coated [endoplasmic reticulum] -> YJL183W_COP_coated [cytoplasm]

8439. YJL183W_COPII_common_ERGLA_Ypt1p_Uso1p_bug1p_Bet3p_Bet5p_Trs20p_Trs23p_Trs31p_Trs33p COPII fusion
   H2O [cytoplasm] + GTP [cytoplasm] + YJL183W_COP_coated [cytoplasm] -> H+ [cytoplasm] + phosphate [cytoplasm] + GDP [cytoplasm] + YJL183W [Golgi]

8440. YJL186W Signal peptidase
   H2O [cytoplasm] + YJL186W_translocate_3 [cytoplasm] -> YJL186W [endoplasmic reticulum] + YJL186W_sp [endoplasmic reticulum]

8441. YJL186W_export sp to cytosol
   YJL186W_sp [endoplasmic reticulum] -> YJL186W_sp [cytoplasm]

8442. YJL186W_M9_Survaliancecplx formation of misfoled protein_Yos9p_Hrd1p_Hrd3p
   8 Ubiquitin_for_Transfer [cytoplasm] + YJL186W_M9_misf_G5 [endoplasmic reticulum] -> 8 Ubiquitin [cytoplasm] + YJL186W_M9_misf_G6 [cytoplasm]

8443. YJL186W M9 ERAD sec Dsk2p Rad23p Png1p Uba1p complex
   YJL186W_M9_misf_G6 [cytoplasm] -> 8 N-acetyl-alpha-D-glucosamine 1-phosphate [cytoplasm] + 28 D-mannose [endoplasmic reticulum] + YJL186W_misfolding [cytoplasm]

8444. YJL186W_M8_COPII_common_ERGLA_Sec12p_Sar1p_Sec23p_Sec24p_Erv29p COPII formation
   YJL186W_M8_COP_coated [endoplasmic reticulum] -> YJL186W_M8_COP_coated [cytoplasm]

8445. YJL186W_M8_COPII_common_ERGLA_Ypt1p_Uso1p_bug1p_Bet3p_Bet5p_Trs20p_Trs23p_Trs31p_Trs33p COPII fusion
   H2O [cytoplasm] + GTP [cytoplasm] + YJL186W_M8_COP_coated [cytoplasm] -> H+ [cytoplasm] + phosphate [cytoplasm] + GDP [cytoplasm] + YJL186W_M8 [Golgi]

8446. YJR010C_A Signal peptidase
   H2O [cytoplasm] + YJR010C_A_translocate_3 [cytoplasm] -> YJR010C_A [endoplasmic reticulum] + YJR010C_A_sp [endoplasmic reticulum]

8447. YJR010C_A_export sp to cytosol
   YJR010C_A_sp [endoplasmic reticulum] -> YJR010C_A_sp [cytoplasm]

8448. YJR010C_A_ERADM_sec_Sbh1p_Sss1p_Ssh1p_Cdc48p_Ubx2p_Ufd1p_Npl4p_complex
   8 Ubiquitin_for_Transfer [cytoplasm] + YJR010C_A_misf_G5 [endoplasmic reticulum] -> 8 Ubiquitin [cytoplasm] + YJR010C_A_misf_G6 [cytoplasm]

8449. YJR010C_A_COPII_common_ERGLA_Sec12p_Sar1p_Sec23p_Sec24p_Erv29p COPII formation
   YJR010C_A_COP_coated [endoplasmic reticulum] -> YJR010C_A_COP_coated [cytoplasm]

8450. YJR010C_A_COPII_common_ERGLA_Ypt1p_Uso1p_bug1p_Bet3p_Bet5p_Trs20p_Trs23p_Trs31p_Trs33p COPII fusion
   H2O [cytoplasm] + GTP [cytoplasm] + YJR010C_A_COP_coated [cytoplasm] -> H+ [cytoplasm] + phosphate [cytoplasm] + GDP [cytoplasm] + YJR010C_A [Golgi]

8451. YJR010C A mature GLER COPI formation Arf1p Gea1p Gea2p Rer1p Erd2p Cop1p Sec26p Sec27p Sec21p Ret2p Sec28p Ret3p
   2 H2O [cytoplasm] + 2 GTP [cytoplasm] + YJR010C_A_mature [Golgi] -> 2 H+ [cytoplasm] + 2 phosphate [cytoplasm] + 2 GDP [cytoplasm] + YJR010C_A_mature_COPI_G1 [cytoplasm]

8452. YJR010C A mature GLER COPI uncoating and fission Rer1p Ret2p Cop1p Sec27p Sec21p Bet1p
   YJR010C_A_mature_COPI_G1 [cytoplasm] -> YJR010C_A_mature [endoplasmic reticulum]

8453. YJR010C_A_mature_GLER3_final demand
   YJR010C_A_mature [endoplasmic reticulum] -> YJR010C_A_folding [endoplasmic reticulum membrane]

8454. YJR075W Signal peptidase
   H2O [cytoplasm] + YJR075W_translocate_3 [cytoplasm] -> YJR075W [endoplasmic reticulum] + YJR075W_sp [endoplasmic reticulum]

8455. YJR075W_export sp to cytosol
   YJR075W_sp [endoplasmic reticulum] -> YJR075W_sp [cytoplasm]

8456. YJR075W_M9_Survaliancecplx formation of misfoled protein_Yos9p_Hrd1p_Hrd3p
   8 Ubiquitin_for_Transfer [cytoplasm] + YJR075W_M9_misf_G5 [endoplasmic reticulum] -> 8 Ubiquitin [cytoplasm] + YJR075W_M9_misf_G6 [cytoplasm]

8457. YJR075W M9 ERAD sec Dsk2p Rad23p Png1p Uba1p complex
   YJR075W_M9_misf_G6 [cytoplasm] -> 2 N-acetyl-alpha-D-glucosamine 1-phosphate [cytoplasm] + 7 D-mannose [endoplasmic reticulum] + YJR075W_misfolding [cytoplasm]

8458. YJR075W_M8_COPII_common_ERGLA_Sec12p_Sar1p_Sec23p_Sec24p_Erv29p COPII formation
   YJR075W_M8_COP_coated [endoplasmic reticulum] -> YJR075W_M8_COP_coated [cytoplasm]

8459. YJR075W_M8_COPII_common_ERGLA_Ypt1p_Uso1p_bug1p_Bet3p_Bet5p_Trs20p_Trs23p_Trs31p_Trs33p COPII fusion
   H2O [cytoplasm] + GTP [cytoplasm] + YJR075W_M8_COP_coated [cytoplasm] -> H+ [cytoplasm] + phosphate [cytoplasm] + GDP [cytoplasm] + YJR075W_M8 [Golgi]

8460. YKL073W Signal peptidase
   H2O [cytoplasm] + YKL073W_translocate_3 [cytoplasm] -> YKL073W [endoplasmic reticulum] + YKL073W_sp [endoplasmic reticulum]

8461. YKL073W_export sp to cytosol
   YKL073W_sp [endoplasmic reticulum] -> YKL073W_sp [cytoplasm]

8462. YKL073W_M9_Survaliancecplx formation of misfoled protein_Yos9p_Hrd1p_Hrd3p
   8 Ubiquitin_for_Transfer [cytoplasm] + YKL073W_M9_misf_G5 [endoplasmic reticulum] -> 8 Ubiquitin [cytoplasm] + YKL073W_M9_misf_G6 [cytoplasm]

8463. YKL073W M9 ERAD sec Dsk2p Rad23p Png1p Uba1p complex
   YKL073W_M9_misf_G6 [cytoplasm] -> 14 N-acetyl-alpha-D-glucosamine 1-phosphate [cytoplasm] + 49 D-mannose [endoplasmic reticulum] + YKL073W_misfolding [cytoplasm]

8464. YKL073W_M8_COPII_common_ERGLA_Sec12p_Sar1p_Sec23p_Sec24p_Erv29p COPII formation
   YKL073W_M8_COP_coated [endoplasmic reticulum] -> YKL073W_M8_COP_coated [cytoplasm]

8465. YKL073W_M8_COPII_common_ERGLA_Ypt1p_Uso1p_bug1p_Bet3p_Bet5p_Trs20p_Trs23p_Trs31p_Trs33p COPII fusion
   H2O [cytoplasm] + GTP [cytoplasm] + YKL073W_M8_COP_coated [cytoplasm] -> H+ [cytoplasm] + phosphate [cytoplasm] + GDP [cytoplasm] + YKL073W_M8 [Golgi]

8466. YKL073W M8 GNG G4 mature GLER COPI formation Arf1p Gea1p Gea2p Rer1p Erd2p Cop1p Sec26p Sec27p Sec21p Ret2p Sec28p Ret3p
   2 H2O [cytoplasm] + 2 GTP [cytoplasm] + YKL073W_M8_GNG_G4_mature [Golgi] -> 2 H+ [cytoplasm] + 2 phosphate [cytoplasm] + 2 GDP [cytoplasm] + YKL073W_M8_GNG_G4_mature_COPI_G1 [cytoplasm]

8467. YKL073W M8 GNG G4 mature GLER COPI uncoating and fission Rer1p Ret2p Cop1p Sec27p Sec21p Bet1p
   YKL073W_M8_GNG_G4_mature_COPI_G1 [cytoplasm] -> YKL073W_mature [endoplasmic reticulum]

8468. Importing YKL122C into n
   YKL122C_peptide [cytoplasm] -> YKL122C_peptide [nucleus]

8469. export YKL122C subunit from n
   YKL122C_subunit [nucleus] -> YKL122C_subunit [cytoplasm]

8470. YKL135C_Post_translation_PSTA_sec_BIP_NEFS_complex
   18 H2O [cytoplasm] + 18 ATP [cytoplasm] + YKL135C_translocate_3 [cytoplasm] -> 18 H+ [cytoplasm] + 18 phosphate [cytoplasm] + 18 ADP [cytoplasm] + YKL135C [endoplasmic reticulum]

8471. YKL135C_Survaliancecplx formation of misfoled protein_Yos9p_Hrd1p_Hrd3p
   8 Ubiquitin_for_Transfer [cytoplasm] + YKL135C_misf_G5 [endoplasmic reticulum] -> 8 Ubiquitin [cytoplasm] + YKL135C_misf_G6 [cytoplasm]

8472. YKL135C_COPII_common_ERGLA_Sec12p_Sar1p_Sec23p_Sec24p_Erv29p COPII formation
   YKL135C_COP_coated [endoplasmic reticulum] -> YKL135C_COP_coated [cytoplasm]

8473. YKL135C_COPII_common_ERGLA_Ypt1p_Uso1p_bug1p_Bet3p_Bet5p_Trs20p_Trs23p_Trs31p_Trs33p COPII fusion
   H2O [cytoplasm] + GTP [cytoplasm] + YKL135C_COP_coated [cytoplasm] -> H+ [cytoplasm] + phosphate [cytoplasm] + GDP [cytoplasm] + YKL135C [Golgi]

8474. YKL135C mature LDSV Arf1p Sec3p Sec5p Sec6p Sec8p Sec10p Sec15p Exo70p Exo84p Sec4p Chc1p Clc1p
   H2O [cytoplasm] + GTP [cytoplasm] + YKL135C_mature [Golgi] -> H+ [cytoplasm] + phosphate [cytoplasm] + GDP [cytoplasm] + YKL135C_folding [cell envelope]

8475. YKL154W Signal peptidase
   H2O [cytoplasm] + YKL154W_translocate_3 [cytoplasm] -> YKL154W [endoplasmic reticulum] + YKL154W_sp [endoplasmic reticulum]